Cysteine and methionine metabolism in Homo sapiens
Subsystem of blankName (saracardoso/Metabolic_Models), a genome-scale metabolic model of Homo sapiens. It holds 40 reactions and 39 genes.

1. MAR03877, EC 3.3.1.1
   H2O + SAH -> adenosine + homocysteine  (cytosol)
   Genes: AHCY or AHCYL2 or AHCYL1
   Evidence: PMID 8093102

2. MAR03879, EC 4.2.1.22
   homocysteine + serine -> H2O + L-cystathionine  (cytosol)
   Genes: CBS
   Evidence: PMID 681363 Closed in the default model.

3. MAR03881, EC 4.4.1.1
   H2O + L-cystathionine -> 2-oxobutyrate + cysteine + H+ + NH3  (cytosol)
   Genes: CTH
   Evidence: PMID 10212249, 629532

4. MAR03912, EC 2.6.1.1, 2.6.1.3
   AKG + cysteine <-> glutamate + mercaptopyruvate  (cytosol)
   Genes: GOT1 or GOT2
   Evidence: PMID 7426616, 7719646

5. MAR05391, EC 2.6.1.5
   4-methylthio-2-oxobutanoic acid + glutamate -> AKG + methionine  (cytosol)
   Genes: TAT Closed in the default model.

6. MAR08066, EC 2.6.1.1, 2.6.1.3
   3-sulfopyruvate + glutamate <-> AKG + L-cysteate  (cytosol)
   Genes: GOT1 or GOT2

7. MAR03875, EC 2.5.1.6
   ATP + H2O + methionine -> Pi + PPi + SAM  (cytosol)
   Genes: MAT2B or MAT1A or MAT2A
   Evidence: PMID 7213623

8. MAR03919, EC 3.5.1.14
   H2O + N-acetylmethionine <-> acetate + methionine  (cytosol)
   Genes: ABHD14A-ACY1 or ACY1
   Evidence: PMID 9518469

9. MAR05390, EC 1.4.3.2
   H2O + methionine + O2 -> 4-methylthio-2-oxobutanoic acid + H+ + H2O2 + NH3  (cytosol)
   Genes: IL4I1

10. Methionine Transaminase (MAR09953), EC 3.1.1.3
   methionine + pyruvate -> alanine + 4-Methyl-Thio-Oxo-Butyrate  (cytosol)
   Evidence: PMID 1770796, 3689352, 7848263, 619045 Closed in the default model.

11. Methionine Decarboxylase (MAR09954), EC 3.1.1.3
   H+ + 4-Methyl-Thio-Oxo-Butyrate -> CO2 + 3-Methyl-Thio-Propionate  (cytosol)
   Evidence: PMID 100496, 619045 Closed in the default model.

12. MAR03928, EC 2.8.1.2
   H+ + mercaptopyruvate + sulfite -> H2S2O3 + pyruvate  (cytosol)
   Genes: MPST or TST
   Evidence: PMID 1953758, 851908

13. L-Cysteine L-Homocysteine-Lyase (Deaminating) (MAR02027), EC 4.4.1.1
   cysteine + H2O <-> H+ + H2S + NH4+ + pyruvate  (cytosol)
   Genes: CTH
   Evidence: PMID 10212249, 629532

14. MAR04323, EC 4.2.1.22
   H+ + H2S + serine -> cysteine + H2O  (cytosol)
   Genes: CBS
   Evidence: PMID 681363 Closed in the default model.

15. MAR03995, EC 1.8.1.9
   cystine + H+ + NADPH <-> 2 cysteine + NADP+  (cytosol)
   Genes: ATG9B or TXNRD2 or TXNRD3 or TXNRD1
   Evidence: PMID 18042542

16. MAR04302, EC 4.4.1.1, 4.4.1.8
   cysteine + H2O -> 2 H+ + H2S + NH3 + pyruvate  (cytosol)
   Genes: CTH
   Evidence: PMID 10212249, 629532

17. MAR08685
   3-mercaptolactate + cysteine + NAD+ -> 3-mercaptolactate-cysteine-disulfide + H+ + NADH  (cytosol) Closed in the default model.

18. Formation of Sulfocysteine (MAR08993)
   cysteine + H+ + sulfite -> S-Sulfo-L-Cysteine  (cytosol)
   Evidence: PMID 2621485 Closed in the default model.

19. MAR06515, EC 2.8.1.2
   mercaptopyruvate + sulfite -> pyruvate + thiosulfate  (cytosol)
   Genes: MPST or TST

20. MAR06518, EC 2.8.1.2
   hydrogen-cyanide + mercaptopyruvate -> H+ + pyruvate + thiocyanate  (cytosol)
   Genes: MPST or TST

21. MAR03917, EC 2.1.1.13
   5-methyl-THF + homocysteine -> H+ + methionine + THF  (cytosol)
   Genes: MTR
   Evidence: PMID 7961628, 9013615

22. MAR03920, EC 3.1.1.2
   H2O + homocysteine-thiolactone <-> H+ + homocysteine  (cytosol)
   Genes: PON1 or PON3 or PON2
   Evidence: PMID 12234471, 11226414

23. Formation of Homocystine (MAR11299)
   2 GSH + L-Homocystine <-> GSSG + 2 homocysteine  (cytosol)
   Evidence: PMID 6808450, 24302617

24. MAR03996, EC 1.8.1.6
   cystine + H+ + NADH -> 2 cysteine + NAD+  (cytosol) Closed in the default model.

25. MAR05381
   PAPS + thioredoxin -> 2 H+ + oxidized thioredoxin + PAP + sulfite  (cytosol)
   Genes: SULT1A3

26. MAR05385, EC 5.3.1.23
   methylthioribose-1p -> S-methyl-5-thio-D-ribulose-1-phosphate  (cytosol)
   Genes: MRI1

27. MAR05386, EC 4.2.1.109
   S-methyl-5-thio-D-ribulose-1-phosphate -> 2,3-diketo-5-methylthiopentyl-1-phosphate + H2O  (cytosol)
   Genes: APIP

28. Acireductone Synthase (MAR05387), EC 3.1.3.77
   2,3-diketo-5-methylthiopentyl-1-phosphate + H2O -> 1,2-dihydroxy-5-(methylthio)pent-1-en-3-one + Pi  (cytosol)
   Genes: ENOPH1
   Evidence: PMID 21749716

29. Acireductone Dixoygenase 1 (MAR05389), EC 1.13.11.54
   1,2-dihydroxy-5-(methylthio)pent-1-en-3-one + O2 -> 4-methylthio-2-oxobutanoic acid + formate + 2 H+  (cytosol)
   Genes: ADI1
   Evidence: PMID 21749716

30. MAR05418, EC 2.3.1.1
   CoA + H+ + N-acetylmethionine <-> acetyl-CoA + methionine  (mitochondria)
   Genes: NAGS
   Evidence: PMID 12594532, 12459178

31. MAR05419, EC 2.3.1.1
   CoA + H+ + N-acetyl-L-cysteine <-> acetyl-CoA + cysteine  (mitochondria)
   Genes: NAGS
   Evidence: PMID 8898873, 7126172

32. MAR06519, EC 1.1.1.27
   3-mercaptolactate + NAD+ -> H+ + mercaptopyruvate + NADH  (cytosol)
   Genes: LDHB or UEVLD or LDHC or LDHAL6A or LDHAL6B Closed in the default model.

33. MAR06520, EC 2.8.1.1
   hydrogen-cyanide + thiosulfate <-> H+ + sulfite + thiocyanate  (mitochondria)
   Genes: MPST or TST
   Evidence: PMID 1953758, 9070219

34. MAR04189, EC 1.8.3.1
   H2O + O2 + sulfite -> H2O2 + sulfate  (mitochondria)
   Genes: SUOX
   Evidence: PMID 12763039, 16475804, 17459792

35. MAR08062
   dehydroalanine + NADPH + PAPS -> L-cysteate + NADP+ + PAP  (cytosol)
   Genes: SULT1A3

36. MAR08068, EC 1.1.1.37
   (S)-3-sulfolactate + NAD+ <-> 3-sulfopyruvate + H+ + NADH  (cytosol)
   Genes: MDH1 or MDH1B

37. MAR08069, EC 1.1.1.37
   (S)-3-sulfolactate + NAD+ <-> 3-sulfopyruvate + H+ + NADH  (mitochondria)
   Genes: MDH2

38. MAR08067, EC 2.6.1.1, 2.6.1.3
   3-sulfopyruvate + glutamate <-> AKG + L-cysteate  (mitochondria)
   Genes: GOT2

39. MAR08682
   cystine + 2 GSH -> 2 cysteine + GSSG  (cytosol) Closed in the default model.

40. Hypotaurine Oxidase, Extracellular (MAR08974)
   O2 + 2 hypotaurine -> 2 taurine  (extracellular) Closed in the default model.